# De Novo Triacylglycerol Biosynthesis TG(i-22:0/i-22:0/i-13:0) (SMP0111667, PW112710)

Organism: Bos taurus
Category: Metabolic

## Reactions and transport
1. NADH + Dihydroxyacetone phosphate + Hydrogen Ion => NAD + Glycerol 3-phosphate; catalyst: Glycerol-3-phosphate dehydrogenase [NAD(+)], cytoplasmic (GPD1)
2. Isodocosanoyl-CoA + Glycerol 3-phosphate => Coenzyme A + LPA(i-22:0/0:0); catalyst: Dihydroxyacetone phosphate acyltransferase (GNPAT)
3. Transport: LPA(i-22:0/0:0) [Mitochondrial Outer Membrane] => LPA(i-22:0/0:0) [Endoplasmic Reticulum Membrane]
4. LPA(i-22:0/0:0) + Isodocosanoyl-CoA => Coenzyme A + PA(i-22:0/i-22:0); catalyst: 1-acyl-sn-glycerol-3-phosphate acyltransferase alpha (AGPAT1)
5. Water + PA(i-22:0/i-22:0) => DG(i-22:0/i-22:0/0:0) + Phosphate; catalyst: Lipin 1 (LPIN1)
6. DG(i-22:0/i-22:0/0:0) + Isotridecanoyl-CoA => TG(i-22:0/i-22:0/i-13:0) + Coenzyme A; catalyst: Diacylglycerol O-acyltransferase 1 (DGAT1)

## Linked pathways
Glycolysis via Dihydroxyacetone phosphate

## Proteins
Glycerol-3-phosphate dehydrogenase [NAD(+)], cytoplasmic (GPD1, Q5EA88); Dihydroxyacetone phosphate acyltransferase (GNPAT, A4IF87); Lipin 1 (LPIN1, E1BPE8); Diacylglycerol O-acyltransferase 1 (DGAT1, Q8MK44); 1-acyl-sn-glycerol-3-phosphate acyltransferase alpha (AGPAT1, Q95JH2)

## Metabolites
Coenzyme A; DG(i-22:0/i-22:0/0:0); Dihydroxyacetone phosphate; Glycerol 3-phosphate; Hydrogen Ion; Isodocosanoyl-CoA; Isotridecanoyl-CoA; LPA(i-22:0/0:0); NAD; NADH; PA(i-22:0/i-22:0); Phosphate; TG(i-22:0/i-22:0/i-13:0); Water

## Summary
A triglyceride (TG, triacylglycerol, TAG, or triacylglyceride) is an ester derived from glycerol and three fatty acids. Triglycerides are the main constituents of body fat in humans and other animals, as well as vegetable fat. They are also present in the blood to enable the bidirectional transference of adipose fat and blood glucose from the liver, and are a major component of human skin oils (Wikipedia). De novo biosynthesis of triglycerides is also known as the phosphatidic acid pathway, and it is mainly associated with the liver and adipose tissue. All membrane-localized enzymes are coloured dark green in the image. First, dihydroxyacetone phosphate (or glycerone phosphate) from glycolysis is used by the cytosolic enzyme glycerol-3-phosphate dehydrogenase [NAD(+)] to synthesize sn-glycerol 3-phosphate. Second, the mitochondrial outer membrane enzyme glycerol-3-phosphate acyltransferase esterifies an acyl-group to the sn-1 position of sn-glycerol 3-phosphate to form 1-acyl-sn-glycerol 3-phosphate (lysophosphatidic acid or LPA). The next three steps are localized to the endoplasmic reticulum membrane. The enzyme 1-acyl-sn-glycerol-3-phosphate acyltransferase converts LPA into phosphatidic acid (1,2-diacyl-sn-glycerol 3-phosphate) by esterifying an acyl-group to the sn-2 position of the glycerol backbone. Next, magnesium-dependent phosphatidate phosphatase catalyzes the conversion of phosphatidic acid into diacylglycerol. Last, the enzyme diacylglycerol O-acyltransferase synthesizes triacylglycerol from diacylglycerol and a fatty acyl-CoA.